One subsystem of GCF_022845735.1 (pascalaldo/bigg_models_data), a genome-scale metabolic model of an organism or community that the file does not name: 82 reactions and 76 genes.
The model file names no subsystems; reactions are grouped by the subsystem or pathway that their identifiers have in BiGG, VMH, KEGG or MetaCyc, so a group may be only a fragment of its pathway.

1. 4-amino-4-deoxychorismate synthase, EC 2.6.1.85
   Chorismate + L-Glutamine -> 4-amino-4-deoxychorismate + L-Glutamate  (cytosol)
   Genes: CLOINNGCF_022845735_21160

2. 4-aminobenzoate synthase, EC 4.1.3.38
   4-amino-4-deoxychorismate -> 4-Aminobenzoate + H+ + Pyruvate  (cytosol)
   Genes: CLOINNGCF_022845735_13585

3. 1-deoxy-D-xylulose 5-phosphate synthase, EC 2.2.1.7
   Glyceraldehyde 3-phosphate + H+ + Pyruvate -> CO2 + 1-deoxy-D-xylulose 5-phosphate  (cytosol)
   Genes: CLOINNGCF_022845735_12675

4. 1-deoxy-D-xylulose reductoisomerase, EC 1.1.1.267
   1-deoxy-D-xylulose 5-phosphate + H+ + NADPH -> 2-C-methyl-D-erythritol 4-phosphate + NADP+  (cytosol)
   Genes: CLOINNGCF_022845735_12195

5. 2-C-methyl-D-erythritol 4-phosphate cytidylyltransferase, EC 2.7.7.60
   2-C-methyl-D-erythritol 4-phosphate + CTP + H+ -> 4-(cytidine 5'-diphospho)-2-C-methyl-D-erythritol + Diphosphate  (cytosol)
   Genes: CLOINNGCF_022845735_02910

6. 4-(cytidine 5'-diphospho)-2-C-methyl-D-erythritol kinase, EC 2.7.1.148
   4-(cytidine 5'-diphospho)-2-C-methyl-D-erythritol + ATP -> 2-phospho-4-(cytidine 5'-diphospho)-2-C-methyl-D-erythritol + ADP + H+  (cytosol)
   Genes: CLOINNGCF_022845735_00840

7. 2-C-methyl-D-erythritol 2,4-cyclodiphosphate synthase, EC 4.6.1.12
   2-phospho-4-(cytidine 5'-diphospho)-2-C-methyl-D-erythritol -> 2-C-methyl-D-erythritol 2,4-cyclodiphosphate + CMP  (cytosol)
   Genes: CLOINNGCF_022845735_24060

8. 2C-methyl-D-erythritol 2,4 cyclodiphosphate dehydratase
   2-C-methyl-D-erythritol 2,4-cyclodiphosphate + NADH -> 1-hydroxy-2-methyl-2-(E)-butenyl 4-diphosphate + H2O + NAD+  (cytosol)
   Genes: CLOINNGCF_022845735_12910

9. 1-hydroxy-2-methyl-2-(E)-butenyl 4-diphosphate reductase (dmpp), EC 1.17.1.2
   1-hydroxy-2-methyl-2-(E)-butenyl 4-diphosphate + H+ + NADH -> Dimethylallyl diphosphate + H2O + NAD+  (cytosol)
   Genes: CLOINNGCF_022845735_12275 or CLOINNGCF_022845735_12930

10. Dimethylallyltranstransferase, EC 2.5.1.1
   Dimethylallyl diphosphate + Isopentenyl diphosphate -> Geranyl diphosphate + Diphosphate  (cytosol)
   Genes: CLOINNGCF_022845735_12670

11. Geranyltranstransferase, EC 2.5.1.10
   Geranyl diphosphate + Isopentenyl diphosphate -> Farnesyl diphosphate + Diphosphate  (cytosol)
   Genes: CLOINNGCF_022845735_12670

12. Octaprenyl pyrophosphate synthase, EC 2.5.1.90
   Farnesyl diphosphate + 5 Isopentenyl diphosphate -> All-trans-Octaprenyl diphosphate + 5 Diphosphate  (cytosol)

13. Undecaprenyl diphosphate synthase, EC 2.5.1.31
   Farnesyl diphosphate + 8 Isopentenyl diphosphate + H+ -> 8 Diphosphate + Undecaprenyl diphosphate  (cytosol)
   Genes: CLOINNGCF_022845735_12185

14. Isopentenyl-diphosphate D-isomerase, EC 5.3.3.2
   Isopentenyl diphosphate <-> Dimethylallyl diphosphate  (cytosol)
   Genes: CLOINNGCF_022845735_12935

15. 1-hydroxy-2-methyl-2-(E)-butenyl 4-diphosphate reductase (ipdp), EC 1.17.1.2
   1-hydroxy-2-methyl-2-(E)-butenyl 4-diphosphate + H+ + NADH -> H2O + Isopentenyl diphosphate + NAD+  (cytosol)
   Genes: CLOINNGCF_022845735_12275 or CLOINNGCF_022845735_12930

16. Thiazole phosphate synthesis
   ATP + L-Cysteine + 1-deoxy-D-xylulose 5-phosphate + L-Tyrosine -> 4-Hydroxy-benzyl alcohol + 4-Methyl-5-(2-phosphoethyl)-thiazole + L-Alanine + AMP + CO2 + H2O + H+ + Diphosphate  (cytosol)
   Genes: CLOINNGCF_022845735_00105 or CLOINNGCF_022845735_06965 or CLOINNGCF_022845735_11975 or CLOINNGCF_022845735_24985

17. Thiamine-phosphate diphosphorylase, EC 2.5.1.3
   2-Methyl-4-amino-5-hydroxymethylpyrimidine diphosphate + 4-Methyl-5-(2-phosphoethyl)-thiazole + H+ -> Diphosphate + Thiamin monophosphate  (cytosol)
   Genes: CLOINNGCF_022845735_00680

18. Thiamine-phosphate kinase, EC 2.7.4.16
   ATP + Thiamin monophosphate -> ADP + Thiamine diphosphate  (cytosol)

19. Acidphosphatase, EC 3.1.3.2
   2 H2O + Thiamine diphosphate -> H+ + 2 Phosphate + Thiamin  (cytosol)
   Genes: CLOINNGCF_022845735_16070

20. Dihydrofolate synthase, EC 6.3.2.12, 6.3.2.17
   ATP + Dihydropteroate + L-Glutamate -> ADP + 7,8-Dihydrofolate + H+ + Phosphate  (cytosol)
   Genes: CLOINNGCF_022845735_02560

21. Dihydrofolate reductase, EC 1.5.1.3
   7,8-Dihydrofolate + H+ + NADPH <-> NADP+ + 5,6,7,8-Tetrahydrofolate  (cytosol)
   Genes: CLOINNGCF_022845735_12385 or CLOINNGCF_022845735_20425 or CLOINNGCF_022845735_24715

22. Glutamyl-tRNA synthetase, EC 6.1.1.17, 6.1.1.24
   ATP + L-Glutamate + TRNA (Glu) -> AMP + L-Glutamyl-tRNA(Glu) + Diphosphate  (cytosol)
   Genes: CLOINNGCF_022845735_19015

23. Glutamyl-tRNA reductase, EC 1.2.1.70
   L-Glutamyl-tRNA(Glu) + H+ + NADPH -> L-Glutamate 1-semialdehyde + NADP+ + TRNA (Glu)  (cytosol)
   Genes: CLOINNGCF_022845735_11655

24. Glutamate-1-semialdehyde aminotransferase, EC 5.4.3.8
   L-Glutamate 1-semialdehyde <-> 5-Amino-4-oxopentanoate  (cytosol)
   Genes: CLOINNGCF_022845735_11675

25. Porphobilinogen synthase, EC 4.2.1.24
   2 5-Amino-4-oxopentanoate -> 2 H2O + H+ + Porphobilinogen  (cytosol)
   Genes: CLOINNGCF_022845735_11670

26. Hydroxymethylbilane synthase, EC 2.5.1.61, 4.3.1.8
   H2O + 4 Porphobilinogen -> Hydroxymethylbilane + 4 Ammonium  (cytosol)

27. Uroporphyrinogen-III synthase, EC 4.2.1.75
   Hydroxymethylbilane -> H2O + Uroporphyrinogen III  (cytosol)
   Genes: CLOINNGCF_022845735_11665

28. Uroporphyrinogen methyltransferase, EC 2.1.1.107
   2 S-Adenosyl-L-methionine + Uroporphyrinogen III -> 2 S-Adenosyl-L-homocysteine + Dihydrosirohydrochlorin + H+  (cytosol)
   Genes: CLOINNGCF_022845735_11665 or CLOINNGCF_022845735_11680

29. Sirohydrochlorin dehydrogenase (NAD), EC 1.3.1.76
   Dihydrosirohydrochlorin + NAD+ -> H+ + NADH + Sirohydrochlorin  (cytosol)
   Genes: CLOINNGCF_022845735_11680

30. Sirohydrochlorin ferrochelatase, EC 4.99.1.4
   Fe2+ + Sirohydrochlorin -> 3 H+ + Siroheme  (cytosol)
   Genes: CLOINNGCF_022845735_11680

31. Uroporphyrinogen decarboxylase (uroporphyrinogen III), EC 4.1.1.37
   4 H+ + Uroporphyrinogen III -> 4 CO2 + Coproporphyrinogen III  (cytosol)
   Genes: CLOINNGCF_022845735_02370

32. Coproporphyrinogen oxidase (O2 required), EC 1.3.3.3
   Coproporphyrinogen III + 2 H+ + O2 -> 2 CO2 + 2 H2O + Protoporphyrinogen IX  (cytosol)
   Genes: CLOINNGCF_022845735_12260

33. Protoporphyrinogen oxidase (aerobic), EC 1.3.3.4
   1.5 O2 + Protoporphyrinogen IX -> 3 H2O + Protoporphyrin  (cytosol)
   Genes: CLOINNGCF_022845735_22830

34. Ferrochelatase, EC 4.99.1.1
   Fe2+ + Protoporphyrin -> 2 H+ + Protoheme  (cytosol)

35. Oxygen Independent coproporphyrinogen-III oxidase, EC 1.3.98.3, 1.3.99.22
   2 S-Adenosyl-L-methionine + Coproporphyrinogen III -> 2 CO2 + 2 5'-Deoxyadenosine + 2 L-Methionine + Protoporphyrinogen IX  (cytosol)
   Genes: CLOINNGCF_022845735_12260

36. 5'-deoxyadenosine nuclosidase
   5'-Deoxyadenosine + H2O -> 5'-deoxyribose + Adenine  (cytosol)
   Genes: CLOINNGCF_022845735_11835

37. O-Phospho-4-hydroxy-L-threonine:2-oxoglutarate aminotransferase, EC 2.6.1.52
   L-Glutamate + 2-Oxo-3-hydroxy-4-phosphobutanoate <-> 2-Oxoglutarate + O-Phospho-4-hydroxy-L-threonine  (cytosol)
   Genes: CLOINNGCF_022845735_18795

38. 4-Hydroxy-L-threonine synthase, EC 4.2.3.1
   H2O + O-Phospho-4-hydroxy-L-threonine -> 4-Hydroxy-L-threonine + Phosphate  (cytosol)
   Genes: CLOINNGCF_022845735_19765

39. 4-Hydroxy-L-threonine kinase, EC 2.7.1
   4-Hydroxy-L-threonine + ATP -> ADP + H+ + O-Phospho-4-hydroxy-L-threonine  (cytosol)

40. S-adenosylmethione:2-demethylmenaquinone methyltransferase
   2-Demethylmenaquinone 8 + S-Adenosyl-L-methionine -> S-Adenosyl-L-homocysteine + H+ + Menaquinone 8  (cytosol)
   Genes: CLOINNGCF_022845735_07635

41. L-aspartate oxidase, EC 1.5.99
   L-Aspartate + Fumarate -> H+ + Iminoaspartate + Succinate  (cytosol)
   Genes: CLOINNGCF_022845735_01105

42. Quinolinate synthase, EC 2.5.1.72
   Dihydroxyacetone phosphate + Iminoaspartate -> 2 H2O + Phosphate + Quinolinate  (cytosol)
   Genes: CLOINNGCF_022845735_01100

43. Nicotinate-nucleotide diphosphorylase (carboxylating), EC 2.4.2.19
   2 H+ + 5-Phospho-alpha-D-ribose 1-diphosphate + Quinolinate -> CO2 + Nicotinate D-ribonucleotide + Diphosphate  (cytosol)
   Genes: CLOINNGCF_022845735_01110

44. 3,4-Dihydroxy-2-butanone-4-phosphate synthase, EC 4.1.99.12
   D-Ribulose 5-phosphate -> 3,4-dihydroxy-2-butanone 4-phosphate + Formate  (cytosol)
   Genes: CLOINNGCF_022845735_05220

45. Riboflavin synthase, EC 2.5.1.78, 2.5.1.9
   4-(1-D-Ribitylamino)-5-aminouracil + 3,4-dihydroxy-2-butanone 4-phosphate -> 6,7-Dimethyl-8-(1-D-ribityl)lumazine + 2 H2O + Phosphate  (cytosol)
   Genes: CLOINNGCF_022845735_05215 or CLOINNGCF_022845735_05225

46. Riboflavin synthase, EC 2.5.1.9
   2 6,7-Dimethyl-8-(1-D-ribityl)lumazine -> 4-(1-D-Ribitylamino)-5-aminouracil + Riboflavin C17H20N4O6  (cytosol)
   Genes: CLOINNGCF_022845735_05225

47. Riboflavin kinase, EC 2.7.1.26
   ATP + Riboflavin C17H20N4O6 -> ADP + FMN C17H19N4O9P + H+  (cytosol)
   Genes: CLOINNGCF_022845735_12630

48. FMN adenylyltransferase, EC 2.7.7.2
   ATP + FMN C17H19N4O9P + H+ -> FAD + Diphosphate  (cytosol)
   Genes: CLOINNGCF_022845735_12630

49. FMN reductase, EC 1.5.1.-, 1.5.1.38, 1.5.1.39
   FMN C17H19N4O9P + H+ + NADPH -> Reduced FMN + NADP+  (cytosol)
   Genes: CLOINNGCF_022845735_01955 or CLOINNGCF_022845735_06775

50. Erythrose 4-phosphate dehydrogenase, EC 1.2.1.72
   D-Erythrose 4-phosphate + H2O + NAD+ <-> 4-Phospho-D-erythronate + 2 H+ + NADH  (cytosol)

51. Erythronate 4-phosphate (4per) dehydrogenase, EC 1.1.1.290
   4-Phospho-D-erythronate + NAD+ <-> H+ + NADH + 2-Oxo-3-hydroxy-4-phosphobutanoate  (cytosol)
   Genes: CLOINNGCF_022845735_03385

52. GDP diphosphokinase, EC 2.7.6.5
   ATP + GDP -> AMP + H+ + Guanosine 3',5'-bis(diphosphate)  (cytosol)
   Genes: CLOINNGCF_022845735_13375

53. Guanosine-3',5'-bis(diphosphate) 3'-diphosphatase, EC 3.1.7.2
   H2O + Guanosine 3',5'-bis(diphosphate) -> GDP + Diphosphate  (cytosol)
   Genes: CLOINNGCF_022845735_13375

54. GTP cyclohydrolase I, EC 3.5.4.16
   GTP + H2O -> 2-Amino-4-hydroxy-6-(erythro-1,2,3-trihydroxypropyl)dihydropteridine triphosphate + Formate + H+  (cytosol)

55. Dihydroneopterin triphosphate pyrophosphatase, EC 3.6.1.67
   2-Amino-4-hydroxy-6-(erythro-1,2,3-trihydroxypropyl)dihydropteridine triphosphate + H2O -> Dihydroneopterin monophosphate + H+ + Diphosphate  (cytosol)
   Genes: CLOINNGCF_022845735_02615 or CLOINNGCF_022845735_05570

56. Dihydroneopterin monophosphate dephosphorylase, EC 3.6.1.-
   Dihydroneopterin monophosphate + H2O -> Dihydroneopterin + Phosphate  (cytosol)
   Genes: CLOINNGCF_022845735_02615 or CLOINNGCF_022845735_05570

57. GTP cyclohydrolase II (25drapp), EC 3.5.4.25
   GTP + 3 H2O -> 2,5-Diamino-6-(ribosylamino)-4-(3H)-pyrimidinone 5'-phosphate + Formate + 2 H+ + Diphosphate  (cytosol)
   Genes: CLOINNGCF_022845735_05220

58. Diaminohydroxyphosphoribosylaminopryrimidine deaminase (25drapp), EC 3.5.4.26
   2,5-Diamino-6-(ribosylamino)-4-(3H)-pyrimidinone 5'-phosphate + H2O + H+ -> 5-Amino-6-(5'-phosphoribosylamino)uracil + Ammonium  (cytosol)
   Genes: CLOINNGCF_022845735_09220

59. 5-amino-6-(5-phosphoribosylamino)uracil reductase, EC 1.1.1.193
   5-Amino-6-(5'-phosphoribosylamino)uracil + H+ + NADPH -> 5-Amino-6-(5'-phosphoribitylamino)uracil + NADP+  (cytosol)
   Genes: CLOINNGCF_022845735_05210 or CLOINNGCF_022845735_09220

60. Pyrimidine phosphatase, EC 3.1.3.-, 3.1.3.104
   5-Amino-6-(5'-phosphoribitylamino)uracil + H2O -> 4-(1-D-Ribitylamino)-5-aminouracil + Phosphate  (cytosol)
   Genes: CLOINNGCF_022845735_19990

61. GTP diphosphokinase, EC 2.7.6.5
   ATP + GTP -> AMP + Guanosine 3'-diphosphate 5'-triphosphate + H+  (cytosol)
   Genes: CLOINNGCF_022845735_12635 or CLOINNGCF_022845735_13375

62. Guanosine 3'-diphosphate 5'-triphosphate 3'-diphosphatase, EC 3.1.7.2
   Guanosine 3'-diphosphate 5'-triphosphate + H2O -> GTP + Diphosphate  (cytosol)

63. Hydroxyethylthiazole kinase, EC 2.7.1.50
   4-Methyl-5-(2-hydroxyethyl)-thiazole + ATP -> 4-Methyl-5-(2-phosphoethyl)-thiazole + ADP + H+  (cytosol)
   Genes: CLOINNGCF_022845735_00675 or CLOINNGCF_022845735_24985

64. Hydroxymethylpyrimidine kinase (ATP), EC 2.7.1.49
   4-Amino-5-hydroxymethyl-2-methylpyrimidine + ATP -> 4-Amino-2-methyl-5-phosphomethylpyrimidine + ADP + H+  (cytosol)
   Genes: CLOINNGCF_022845735_04515

65. Phosphomethylpyrimidine kinase, EC 2.7.4.7
   4-Amino-2-methyl-5-phosphomethylpyrimidine + ATP -> 2-Methyl-4-amino-5-hydroxymethylpyrimidine diphosphate + ADP  (cytosol)
   Genes: CLOINNGCF_022845735_04515 or CLOINNGCF_022845735_18390

66. 2-Methyl-4-amino-5-hydroxymethylpyrimidine diphosphatase
   2-Methyl-4-amino-5-hydroxymethylpyrimidine diphosphate + H2O -> 4-Amino-2-methyl-5-phosphomethylpyrimidine + H+ + Phosphate  (cytosol)
   Genes: CLOINNGCF_022845735_02965 or CLOINNGCF_022845735_19995

67. Isochorismate synthase, EC 5.4.4.2
   Chorismate <-> Isochorismate  (cytosol)

68. Isochorismatase, EC 3.3.2.1
   H2O + Isochorismate -> 2,3-Dihydro-2,3-dihydroxybenzoate + Pyruvate  (cytosol)
   Genes: CLOINNGCF_022845735_07645 or CLOINNGCF_022845735_09895 or CLOINNGCF_022845735_10415

69. 2,3-dihydro-2,3-dihydroxybenzoate dehydrogenase, EC 1.3.1.28
   2,3-Dihydro-2,3-dihydroxybenzoate + NAD+ <-> 2,3-Dihydroxybenzoate + H+ + NADH  (cytosol)
   Genes: CLOINNGCF_022845735_16825

70. L threonine kinase, EC 2.7.1.177
   ATP + L-Threonine -> ADP + H+ + L-Threonine O-3-phosphate  (cytosol)
   Genes: CLOINNGCF_022845735_09495 or CLOINNGCF_022845735_09635

71. 3-methyl-2-oxobutanoate hydroxymethyltransferase, EC 2.1.2.11
   3-Methyl-2-oxobutanoate + H2O + 5,10-Methylenetetrahydrofolate -> 2-Dehydropantoate + 5,6,7,8-Tetrahydrofolate  (cytosol)

72. 2-dehydropantoate 2-reductase, EC 1.1.1.169
   2-Dehydropantoate + H+ + NADPH -> NADP+ + (R)-Pantoate  (cytosol)
   Genes: CLOINNGCF_022845735_10925 or CLOINNGCF_022845735_23265

73. NAD diphosphatase, EC 3.6.1.22, 3.6.1.9
   H2O + NAD+ -> AMP + 2 H+ + NMN  (cytosol)
   Genes: CLOINNGCF_022845735_02150

74. Nicotinamide-nucleotide adenylyltransferase, EC 2.7.7.1, 2.7.7.18
   ATP + H+ + NMN -> NAD+ + Diphosphate  (cytosol)
   Genes: CLOINNGCF_022845735_11820

75. NAD kinase, EC 2.7.1.23
   ATP + NAD+ -> ADP + H+ + NADP+  (cytosol)
   Genes: CLOINNGCF_022845735_00080

76. NAD synthase (nh3), EC 6.3.1.5, 6.3.5.1
   ATP + Deamino-NAD+ + Ammonium -> AMP + H+ + NAD+ + Diphosphate  (cytosol)
   Genes: CLOINNGCF_022845735_09190

77. Naphthoate synthase, EC 4.1.3.36
   O-Succinylbenzoyl-CoA -> CoA + 1,4-Dihydroxy-2-naphthoate  (cytosol)
   Genes: CLOINNGCF_022845735_13855

78. Pantothenate kinase, EC 2.7.1.33
   ATP + (R)-Pantothenate -> D-4'-Phosphopantothenate + ADP + H+  (cytosol)
   Genes: CLOINNGCF_022845735_16915 or CLOINNGCF_022845735_23985

79. Phosphopantothenate-cysteine ligase, EC 6.3.2.5
   D-4'-Phosphopantothenate + CTP + L-Cysteine -> N-((R)-4-Phosphopantothenoyl)-L-cysteine + CMP + H+ + Diphosphate  (cytosol)
   Genes: CLOINNGCF_022845735_16910

80. Phosphopantothenoylcysteine decarboxylase, EC 4.1.1.36
   N-((R)-4-Phosphopantothenoyl)-L-cysteine + H+ -> CO2 + Pantetheine 4'-phosphate  (cytosol)
   Genes: CLOINNGCF_022845735_16910

81. Pantetheine-phosphate adenylyltransferase, EC 2.7.7.3
   ATP + H+ + Pantetheine 4'-phosphate -> Dephospho-CoA + Diphosphate  (cytosol)
   Genes: CLOINNGCF_022845735_11560

82. Dephospho-CoA kinase, EC 2.7.1.24
   ATP + Dephospho-CoA -> ADP + CoA + H+  (cytosol)
   Genes: CLOINNGCF_022845735_10600

Genes: CLOINNGCF_022845735_02965, CLOINNGCF_022845735_19995, CLOINNGCF_022845735_19765, CLOINNGCF_022845735_11835, CLOINNGCF_022845735_13585, CLOINNGCF_022845735_21160, CLOINNGCF_022845735_07635, CLOINNGCF_022845735_05210, CLOINNGCF_022845735_09220, CLOINNGCF_022845735_01105, CLOINNGCF_022845735_00840, CLOINNGCF_022845735_12260, CLOINNGCF_022845735_05220, CLOINNGCF_022845735_16825, CLOINNGCF_022845735_12385, CLOINNGCF_022845735_20425, CLOINNGCF_022845735_24715, CLOINNGCF_022845735_02560, CLOINNGCF_022845735_12670, CLOINNGCF_022845735_12275, CLOINNGCF_022845735_12930, CLOINNGCF_022845735_02615, CLOINNGCF_022845735_05570, CLOINNGCF_022845735_10600, CLOINNGCF_022845735_10925, CLOINNGCF_022845735_23265, CLOINNGCF_022845735_12195, CLOINNGCF_022845735_12675, CLOINNGCF_022845735_12630, CLOINNGCF_022845735_01955, CLOINNGCF_022845735_06775, CLOINNGCF_022845735_11675, CLOINNGCF_022845735_13375, CLOINNGCF_022845735_11655, CLOINNGCF_022845735_19015, CLOINNGCF_022845735_12635, CLOINNGCF_022845735_00675, CLOINNGCF_022845735_24985, CLOINNGCF_022845735_04515, CLOINNGCF_022845735_07645, CLOINNGCF_022845735_09895, CLOINNGCF_022845735_10415, CLOINNGCF_022845735_12935, CLOINNGCF_022845735_09495, CLOINNGCF_022845735_09635, CLOINNGCF_022845735_12910, CLOINNGCF_022845735_24060, CLOINNGCF_022845735_02910, CLOINNGCF_022845735_02150, CLOINNGCF_022845735_00080, CLOINNGCF_022845735_09190, CLOINNGCF_022845735_11820, CLOINNGCF_022845735_01110, CLOINNGCF_022845735_13855, CLOINNGCF_022845735_18795, CLOINNGCF_022845735_03385, CLOINNGCF_022845735_19990, CLOINNGCF_022845735_18390, CLOINNGCF_022845735_16915, CLOINNGCF_022845735_23985, CLOINNGCF_022845735_11670, CLOINNGCF_022845735_16910, CLOINNGCF_022845735_22830, CLOINNGCF_022845735_11560, CLOINNGCF_022845735_01100, CLOINNGCF_022845735_05215, CLOINNGCF_022845735_05225, CLOINNGCF_022845735_11680, CLOINNGCF_022845735_16070, CLOINNGCF_022845735_00105, CLOINNGCF_022845735_06965, CLOINNGCF_022845735_11975, CLOINNGCF_022845735_00680, CLOINNGCF_022845735_12185, CLOINNGCF_022845735_11665, CLOINNGCF_022845735_02370

Subsystem: Cofactor and Prosthetic Group Biosynthesis